EMBL GEMs Collinsella massiliensis GD3: Citric Acid Cycle
Organism: Collinsella massiliensis GD3
7 reactions and 4 genes.
The model file names no subsystems; reactions are grouped by the subsystem or pathway that their identifiers have in BiGG, VMH, KEGG or MetaCyc, so a group may be only a fragment of its pathway.

- Flavin adenine dinucleotide reduced + Fumarate → Flavin adenine dinucleotide oxidized + Succinate in the cytosol. FRD (EC 1.3.5.1), no gene assigned.
- Fumarate + H2O ⇌ L-Malate in the cytosol. Fumarase (EC 4.2.1.2), no gene assigned.
- L-Malate + Nicotinamide adenine dinucleotide ⇌ H+ + Nicotinamide adenine dinucleotide - reduced + Oxaloacetate in the cytosol. Malate dehydrogenase (EC 1.1.1.37), encoded by WP_019238800.1 or WP_019239673.1.
- Acetyl-CoA + H2O + Oxaloacetate → Citrate + Coenzyme A + H+ in the cytosol. Citrate synthase (EC 2.3.3.3), encoded by WP_019239511.1.
- Citrate ⇌ Isocitrate in the cytosol. Aconitase (EC 4.2.1.3), encoded by WP_019238509.1.
- Cis-Aconitate + H2O ⇌ Isocitrate in the cytosol. Aconitase (half-reaction B, Isocitrate hydro-lyase) (EC 4.2.1.3), encoded by WP_019238509.1.
- Citrate ⇌ Cis-Aconitate + H2O in the cytosol. Aconitase (half-reaction A, Citrate hydro-lyase) (EC 4.2.1.3), encoded by WP_019238509.1.

Genes: WP_019238509.1, WP_019239511.1, WP_019238800.1, WP_019239673.1